acAMD-5_SEED_model (celawson87/reverseEcology): Reactions with no subsystem (part 1 of 2)
Organism: an organism or community that the file does not name
197 reactions and 163 genes.

1. aminopeptidase
   H+ + H2O + met-L-ala-L <=> L-Methionine + L-Alanine  (cytosol_0)
   Genes: acAMD-5_CDS_92 or acAMD-5_CDS_131 or acAMD-5_CDS_1160

2. aminopeptidase
   H2O + ala-L-Thr-L <=> L-Threonine + L-Alanine  (cytosol_0)
   Genes: acAMD-5_CDS_1160 or acAMD-5_CDS_92 or acAMD-5_CDS_131

3. aminopeptidase
   H2O + ala-L-glu-L <=> L-Glutamate + L-Alanine  (cytosol_0)
   Genes: acAMD-5_CDS_1160 or acAMD-5_CDS_92 or acAMD-5_CDS_131

4. aminopeptidase
   H2O + gly-glu-L <=> L-Glutamate + Glycine  (cytosol_0)
   Genes: acAMD-5_CDS_1160 or acAMD-5_CDS_92 or acAMD-5_CDS_131

5. 4-Hydroxy-L-glutamate:2-oxoglutarate aminotransferase, EC 2.6.1.23
   4-Hydroxy-L-glutamate + 2-Oxoglutarate <=> 4-Hydroxy-2-oxoglutarate + L-Glutamate  (cytosol_0)
   Genes: acAMD-5_CDS_548

6. 10-Formyltetrahydrofolate:L-glutamate ligase (ADP-forming), EC 6.3.2.17
   10-Formyltetrahydrofolate + ATP + L-Glutamate => H+ + Phosphate + ADP + 10-Formyl-THF-L-glutamate  (cytosol_0)
   Genes: acAMD-5_CDS_1169 and acAMD-5_CDS_1169

7. GramNegativeBiomass auto biomass
   0.010648 Dianteisoheptadecanoylphosphatidylglycerol + 0.00309647 FAD + 0.00309647 2-Demethylmenaquinone 8 + 0.241799 L-Isoleucine + 0.50987 Glycine + 0.010648 Diisoheptadecanoylphosphatidylethanolamine + 0.00309647 NADP + 0.427934 L-Alanine + Protein biosynthesis + 0.0761465 L-Cysteine + 0.010648 Diisoheptadecanoylphosphatidylglycerol + 0.00309647 Zn2+ + 0.0250106 core oligosaccharide lipid A + 35.5403 H2O + 0.127801 L-Methionine + 0.154519 L-Phenylalanine + 0.0142336 dGTP + 0.0250106 Peptidoglycan polymer (n subunits) + 0.120677 L-Tyrosine + 0.00309647 CoA + 0.010648 Dianteisoheptadecanoylphosphatidylethanolamine + 0.00309647 Siroheme + 0.135407 GTP + 0.00309647 Cl- + 0.00309647 5-Methyltetrahydrofolate + 0.184355 L-Proline + 0.0908319 UTP + 0.00309647 Tetrahydrofolate + 0.00309647 Cu2+ + 0.352233 L-Valine + 0.010648 Stearoylcardiolipin (B. subtilis) + 0.00309647 10-Formyltetrahydrofolate + 0.375389 L-Leucine + 0.00309647 Spermidine + 0.00309647 Mn2+ + 0.00309647 Mg + 0.200831 L-Aspartate + 0.211073 L-Threonine + 0.285438 L-Lysine + 0.00309647 Putrescine + 0.00309647 Sulfate + 0.010648 Phosphatidylglycerol dioctadecanoyl + 0.010648 Isoheptadecanoylcardiolipin (B. subtilis) + 0.0792636 L-Histidine + 0.0472019 L-Tryptophan + RNA transcription + 0.00309647 TPP + 0.200831 L-Asparagine + 0.0250106 Bactoprenyl diphosphate + 0.179456 L-Serine + 0.219088 L-Glutamine + DNA replication + 0.00309647 Riboflavin + 0.00309647 Ca2+ + 0.0142336 dCTP + 0.00309647 Fe2+ + 0.010648 Anteisoheptadecanoylcardiolipin (B. subtilis) + 0.00309647 GSH + 0.00309647 Pyridoxal phosphate + 0.00309647 NAD + 0.00309647 Calomide + 0.00309647 Menaquinone 8 + 0.0178095 TTP + 0.00309647 Co2+ + 0.00309647 K+ + 0.0178095 dATP + 0.00309647 Ubiquinone-8 + 40.1102 ATP + 0.00309647 fe3 + 0.00309647 ACP + 0.00309647 S-Adenosyl-L-methionine + 0.0841036 CTP + 0.010648 phosphatidylethanolamine dioctadecanoyl + 0.246697 L-Arginine + 0.00309647 Heme + 0.219088 L-Glutamate => 40 ADP + 0.0250106 Peptidoglycan polymer (n-1 subunits) + 0.00309647 Dimethylbenzimidazole + 40 H+ + 0.00309647 Cobinamide + 0.00309647 apo-ACP + Biomass + 0.484604 PPi + 39.9969 Phosphate  (cytosol_0)

8. Peptidoglycan subunit synthesis
   Peptidoglycan polymer (n-1 subunits) + Undecaprenyl-diphospho-N-acetylmuramoyl--N-acetylglucosamine-L-ala-D-glu-meso-2-6-diaminopimeloyl-D-ala-D-ala <=> Bactoprenyl diphosphate + Peptidoglycan polymer (n subunits)  (cytosol_0)
   Genes: acAMD-5_CDS_334 or acAMD-5_CDS_772

9. Teichoic acid (glucose substituted) export, EC 3.6.3.40
   Peptidoglycan polymer (n-1 subunits) + Prenol-45n teichoic acid-glucose substituted <=> glycerol teichoic acid (n=45), linked, glucose substituted + Undecaprenylphosphate  (cytosol_0)
   Genes: acAMD-5_CDS_434 and unknown gene

10. Teichoic acid (unsubstituted) export, EC 3.6.3.40
   Peptidoglycan polymer (n-1 subunits) + Prenol-45n teichoic acid <=> glycerol teichoic acid (n=45), linked, unsubstituted + Undecaprenylphosphate  (cytosol_0)
   Genes: acAMD-5_CDS_434 and unknown gene

11. Teichoic acid (D-alanine substituted) export, EC 3.6.3.40
   Peptidoglycan polymer (n-1 subunits) + Prenol-45n teichoic acid-alanine substituted <=> glycerol teichoic acid (n=45), linked, D-ala substituted + Undecaprenylphosphate  (cytosol_0)
   Genes: acAMD-5_CDS_434 and unknown gene

12. aminopeptidase, EC 3.4.13.18
   gly-asp-L + H2O <=> L-Aspartate + Glycine  (cytosol_0)
   Genes: acAMD-5_CDS_1160 or acAMD-5_CDS_92 or acAMD-5_CDS_131

13. Gly-Cys aminopeptidase, EC 3.4.11.2
   Gly-Cys + H2O <=> L-Cysteine + Glycine  (cytosol_0)
   Genes: acAMD-5_CDS_1160 or acAMD-5_CDS_92 or acAMD-5_CDS_131

14. aminopeptidase
   gly-asn-L + H2O <=> L-Asparagine + Glycine  (cytosol_0)
   Genes: acAMD-5_CDS_1160 or acAMD-5_CDS_92 or acAMD-5_CDS_131

15. Gly-Leu aminopeptidase, EC 3.4.11.2
   Gly-Leu + H2O <=> L-Leucine + Glycine  (cytosol_0)
   Genes: acAMD-5_CDS_1160 or acAMD-5_CDS_92 or acAMD-5_CDS_131

16. aminopeptidase, EC 3.4.13.18
   H2O + L-alanylglycine <=> L-Alanine + Glycine  (cytosol_0)
   Genes: acAMD-5_CDS_1160 or acAMD-5_CDS_92 or acAMD-5_CDS_131

17. aminopeptidase, EC 3.4.13.18
   H2O + Gly-Gln <=> L-Glutamine + Glycine  (cytosol_0)
   Genes: acAMD-5_CDS_1160 or acAMD-5_CDS_92 or acAMD-5_CDS_131

18. Gly-Phe aminopeptidase, EC 3.4.11.2
   Gly-Phe + H2O <=> L-Phenylalanine + Glycine  (cytosol_0)
   Genes: acAMD-5_CDS_1160 or acAMD-5_CDS_92 or acAMD-5_CDS_131

19. Gly-Try aminopeptidase, EC 3.4.11.2
   H2O + Gly-Tyr <=> L-Tyrosine + Glycine  (cytosol_0)
   Genes: acAMD-5_CDS_1160 or acAMD-5_CDS_92 or acAMD-5_CDS_131

20. aminopeptidase, EC 3.4.13.18
   Gly-Met + H2O <=> L-Methionine + Glycine  (cytosol_0)
   Genes: acAMD-5_CDS_1160 or acAMD-5_CDS_92 or acAMD-5_CDS_131

21. thiazole phosphate synthesis
   ATP + 1-deoxy-D-xylulose5-phosphate + L-Tyrosine + L-Cysteine => 4-Hydroxy-benzylalcohol + AMP + 4-Methyl-5--2-phosphoethyl-thiazole + L-Alanine + H2O + CO2 + PPi  (cytosol_0)
   Genes: unknown genes and acAMD-5_CDS_850 and unknown genes

22. aminopeptidase, EC 3.4.13.18
   H2O + ala-L-asp-L <=> L-Aspartate + L-Alanine  (cytosol_0)
   Genes: acAMD-5_CDS_1160 or acAMD-5_CDS_92 or acAMD-5_CDS_131

23. aminopeptidase, EC 3.4.13.18
   H2O + Ala-His <=> L-Histidine + L-Alanine  (cytosol_0)
   Genes: acAMD-5_CDS_1160 or acAMD-5_CDS_92 or acAMD-5_CDS_131

24. aminopeptidase, EC 3.4.13.18
   H2O + Ala-Gln <=> L-Glutamine + L-Alanine  (cytosol_0)
   Genes: acAMD-5_CDS_1160 or acAMD-5_CDS_92 or acAMD-5_CDS_131

25. O-Succinyl-L-homoserine succinate-lyase (adding cysteine), EC 2.5.1.48
   Succinate + Cystathionine <=> L-Cysteine + O-Succinyl-L-homoserine  (cytosol_0)
   Genes: acAMD-5_CDS_875

26. isopentadecanoyl-lipoteichoic acid synthesis (n=24), linked, glucose substituted, EC 2.4.1.52
   Isopentadecanoyllipoteichoic acid (n=24), linked, unsubstituted + 24 UDP-glucose <=> Isopentadecanoyllipoteichoic acid (n=24), linked, glucose substituted + 24 UDP  (cytosol_0)
   Genes: acAMD-5_CDS_173

27. aldehyde dehydrogenase (glyoxylate, NAD)
   H2O + Glyoxalate + NAD <=> 2 H+ + Oxalate + NADH  (cytosol_0)
   Genes: acAMD-5_CDS_454 or acAMD-5_CDS_455

28. 10-methyl-trans-undec-2-enoyl-ACP:NAD+ oxidoreductase (A-specific), EC 1.3.1.0
   H+ + NADH + 10-methyl-trans-undec-2-enoyl-ACP => NAD + 10-methyl-undecanoyl-ACP  (cytosol_0)
   Genes: acAMD-5_CDS_1097

29. 10-methyl-undecanoyl-ACP:malonyl-[acyl-carrier-protein] C-acyltransferase (decarboxylating), EC 2.3.1.0
   H+ + Malonyl-acyl-carrierprotein- + 10-methyl-undecanoyl-ACP => 12-methyl-3-oxo-tridecanoyl-ACP + ACP + CO2  (cytosol_0)
   Genes: acAMD-5_CDS_77 and acAMD-5_CDS_75

30. 2-methylpropionyl-CoA:[acyl-carrier-protein] transferase, EC 2.3.1.0
   ACP + Isobutyryl-CoA <=> CoA + isobutyryl-ACP  (cytosol_0)
   Genes: acAMD-5_CDS_78

31. 2-methylpropionyl-ACP:malonyl-[acyl-carrier-protein] C-acyltransferase (decarboxylating), EC 2.3.1.0
   H+ + Malonyl-acyl-carrierprotein- + isobutyryl-ACP => ACP + CO2 + 4-methyl-3-oxo-pentanoyl-ACP  (cytosol_0)
   Genes: acAMD-5_CDS_77 and acAMD-5_CDS_75

32. 13-methyl-tetra-decanoyl-ACP:[acyl-carrier-protein] transferase, EC 2.3.1.0
   13-methyl-tetra-decanoyl-ACP + CoA <=> ACP + fa3coa  (cytosol_0)
   Genes: acAMD-5_CDS_78

33. isopentadecanoyl-1-acylglycerol-3-phosphate O-acyltransferase, EC 2.3.1.51
   1-isopentadecanoyl-sn-glycerol 3-phosphate + fa3coa => 1,2-diisopentadecanoyl-sn-glycerol 3-phosphate + CoA  (cytosol_0)
   Genes: acAMD-5_CDS_874 or acAMD-5_CDS_178

34. isopentadecanoyl-phosphatidate cytidylyltransferase, EC 2.7.7.41
   1,2-diisopentadecanoyl-sn-glycerol 3-phosphate + CTP <=> PPi + CDP-1,2-diisopentadecanoylglycerol  (cytosol_0)
   Genes: acAMD-5_CDS_911

35. isopentadecanoyl-CDPdiacylglycerol:sn-glycerol-3-phosphate 3-phosphatidyltransferase, EC 2.7.8.5
   Glycerol-3-phosphate + CDP-1,2-diisopentadecanoylglycerol <=> Diisopentadecanoylphosphatidylglycerophosphate + CMP  (cytosol_0)
   Genes: acAMD-5_CDS_946 or acAMD-5_CDS_1131 or acAMD-5_CDS_1035

36. 14-methyl-hexa-decanoyl-ACP:[acyl-carrier-protein] transferase, EC 2.3.1.0
   14-methyl-hexa-decanoyl-ACP + CoA <=> fa12coa + ACP  (cytosol_0)
   Genes: acAMD-5_CDS_78

37. anteisoheptadecanoyl-1-acylglycerol-3-phosphate O-acyltransferase, EC 2.3.1.51
   1-anteisoheptadecanoyl-sn-glycerol 3-phosphate + fa12coa => 1,2-dianteisoheptadecanoyl-sn-glycerol 3-phosphate + CoA  (cytosol_0)
   Genes: acAMD-5_CDS_874 or acAMD-5_CDS_178

38. anteisoheptadecanoyl-phosphatidate cytidylyltransferase, EC 2.7.7.41
   1,2-dianteisoheptadecanoyl-sn-glycerol 3-phosphate + CTP <=> CDP-1,2-dianteisoheptadecanoylglycerol + PPi  (cytosol_0)
   Genes: acAMD-5_CDS_911

39. anteisoheptadecanoyl-CDPdiacylglycerol:sn-glycerol-3-phosphate 3-phosphatidyltransferase, EC 2.7.8.5
   CDP-1,2-dianteisoheptadecanoylglycerol + Glycerol-3-phosphate <=> Dianteisoheptadecanoylphosphatidylglycerophosphate + CMP  (cytosol_0)
   Genes: acAMD-5_CDS_946 or acAMD-5_CDS_1131 or acAMD-5_CDS_1035

40. stearyl-ACP:[acyl-carrier-protein] transferase, EC 2.3.1.3
   Octodecanoyl-ACP + CoA <=> ACP + strcoa  (cytosol_0)
   Genes: acAMD-5_CDS_78

41. stearoyl-1-acylglycerol-3-phosphate O-acyltransferase, EC 2.3.1.51
   1-octadecanoyl-sn-glycerol 3-phosphate + strcoa => 1,2-dioctadecanoyl-sn-glycerol 3-phosphate + CoA  (cytosol_0)
   Genes: acAMD-5_CDS_874 or acAMD-5_CDS_178

42. CDP-diacylglycerol synthetase (n-C18:0), EC 2.7.7.41
   1,2-dioctadecanoyl-sn-glycerol 3-phosphate + CTP <=> CDP-1,2-dioctadecanoylglycerol + PPi  (cytosol_0)
   Genes: acAMD-5_CDS_911

43. Phosphatidylglycerol synthase (n-C18:0), EC 2.7.8.5
   CDP-1,2-dioctadecanoylglycerol + Glycerol-3-phosphate <=> Phosphatidylglycerophosphate dioctadecanoyl + CMP  (cytosol_0)
   Genes: acAMD-5_CDS_946 or acAMD-5_CDS_1131 or acAMD-5_CDS_1035

44. 3-methylbutanoyl-CoA:[acyl-carrier-protein] transferase, EC 2.3.1.0
   ACP + Isovaleryl-CoA <=> isovaleryl-ACP + CoA  (cytosol_0)
   Genes: acAMD-5_CDS_78

45. 3-methylbutanoyl-ACP:malonyl-[acyl-carrier-protein] C-acyltransferase (decarboxylating), EC 2.3.1.0
   H+ + isovaleryl-ACP + Malonyl-acyl-carrierprotein- => 5-methyl-3-oxo-hexanoyl-ACP + ACP + CO2  (cytosol_0)
   Genes: acAMD-5_CDS_77 and acAMD-5_CDS_75

46. 14-methyl-pentadecanoyl-ACP:[acyl-carrier-protein] transferase, EC 2.3.1.0
   14-methyl-pentadecanoyl-ACP + CoA <=> ACP + fa6coa  (cytosol_0)
   Genes: acAMD-5_CDS_78

47. isohexadecanoyl-1-acylglycerol-3-phosphate O-acyltransferase, EC 2.3.1.51
   1-isohexadecanoyl-sn-glycerol 3-phosphate + fa6coa => 1,2-diisohexadecanoyl-sn-glycerol 3-phosphate + CoA  (cytosol_0)
   Genes: acAMD-5_CDS_874 or acAMD-5_CDS_178

48. isohexadecanoyl-phosphatidate cytidylyltransferase, EC 2.7.7.41
   1,2-diisohexadecanoyl-sn-glycerol 3-phosphate + CTP <=> CDP-1,2-diisohexadecanoylglycerol + PPi  (cytosol_0)
   Genes: acAMD-5_CDS_911

49. isohexadecanoyl-CDPdiacylglycerol:sn-glycerol-3-phosphate 3-phosphatidyltransferase, EC 2.7.8.5
   CDP-1,2-diisohexadecanoylglycerol + Glycerol-3-phosphate <=> Diisohexadecanoylphosphatidylglycerophosphate + CMP  (cytosol_0)
   Genes: acAMD-5_CDS_946 or acAMD-5_CDS_1131 or acAMD-5_CDS_1035

50. 12-methyl-tridecanoyl-ACP:[acyl-carrier-protein] transferase, EC 2.3.1.0
   12-methyl-tridecanoyl-ACP + CoA <=> ACP + fa1coa  (cytosol_0)
   Genes: acAMD-5_CDS_78

51. isotetradecanoyl-1-acylglycerol-3-phosphate O-acyltransferase, EC 2.3.1.51
   1-isotetradecanoyl-sn-glycerol 3-phosphate + fa1coa => CoA + 1,2-diisotetradecanoyl-sn-glycerol 3-phosphate  (cytosol_0)
   Genes: acAMD-5_CDS_874 or acAMD-5_CDS_178

52. isotetradecanoyl-phosphatidate cytidylyltransferase, EC 2.7.7.41
   1,2-diisotetradecanoyl-sn-glycerol 3-phosphate + CTP <=> CDP-1,2-diisotetradecanoylglycerol + PPi  (cytosol_0)
   Genes: acAMD-5_CDS_911

53. isotetradecanoyl-CDPdiacylglycerol:sn-glycerol-3-phosphate 3-phosphatidyltransferase, EC 2.7.8.5
   Glycerol-3-phosphate + CDP-1,2-diisotetradecanoylglycerol <=> Diisotetradecanoylphosphatidylglycerophosphate + CMP  (cytosol_0)
   Genes: acAMD-5_CDS_946 or acAMD-5_CDS_1131 or acAMD-5_CDS_1035

54. 12-methyl-tetra-decanoyl-ACP:[acyl-carrier-protein] transferase, EC 2.3.1.0
   12-methyl-tetra-decanoyl-ACP + CoA <=> ACP + fa4coa  (cytosol_0)
   Genes: acAMD-5_CDS_78

55. anteisopentadecanoyl-1-acylglycerol-3-phosphate O-acyltransferase, EC 2.3.1.51
   fa4coa + 1-anteisopentadecanoyl-sn-glycerol 3-phosphate => 1,2-dianteisopentadecanoyl-sn-glycerol 3-phosphate + CoA  (cytosol_0)
   Genes: acAMD-5_CDS_874 or acAMD-5_CDS_178

56. anteisopentadecanoyl-phosphatidate cytidylyltransferase, EC 2.7.7.41
   1,2-dianteisopentadecanoyl-sn-glycerol 3-phosphate + CTP <=> PPi + CDP-1,2-dianteisopentadecanoylglycerol  (cytosol_0)
   Genes: acAMD-5_CDS_911

57. anteisopentadecanoyl-CDPdiacylglycerol:sn-glycerol-3-phosphate 3-phosphatidyltransferase, EC 2.7.8.5
   Glycerol-3-phosphate + CDP-1,2-dianteisopentadecanoylglycerol <=> Dianteisopentadecanoylphosphatidylglycerophosphate + CMP  (cytosol_0)
   Genes: acAMD-5_CDS_946 or acAMD-5_CDS_1131 or acAMD-5_CDS_1035

58. 2-methylbutanoyl-CoA:[acyl-carrier-protein] transferase, EC 2.3.1.0
   ACP + 2-Methylbutyryl-CoA <=> 2-methylbutyryl-ACP + CoA  (cytosol_0)
   Genes: acAMD-5_CDS_78

59. 4-methyl-3-oxo-hexanoyl-ACP:malonyl-[acyl-carrier-protein] C-acyltransferase (decarboxylating), EC 2.3.1.0
   H+ + 2-methylbutyryl-ACP + Malonyl-acyl-carrierprotein- => 4-methyl-3-oxo-hexanoyl-ACP + ACP + CO2  (cytosol_0)
   Genes: acAMD-5_CDS_77 and acAMD-5_CDS_75

60. tetradecanoyl-ACP:[acyl-carrier-protein] transferase, EC 2.3.1.1
   CoA + Myristoyl-ACP <=> ACP + Myristoyl-CoA  (cytosol_0)
   Genes: acAMD-5_CDS_78

61. myristoyl-1-acylglycerol-3-phosphate O-acyltransferase, EC 2.3.1.51
   1-tetradecanoyl-sn-glycerol 3-phosphate + Myristoyl-CoA => 1,2-ditetradecanoyl-sn-glycerol 3-phosphate + CoA  (cytosol_0)
   Genes: acAMD-5_CDS_874 or acAMD-5_CDS_178

62. CDP-diacylglycerol synthetase (n-C14:0), EC 2.7.7.41
   1,2-ditetradecanoyl-sn-glycerol 3-phosphate + CTP <=> CDP-1,2-ditetradecanoylglycerol + PPi  (cytosol_0)
   Genes: acAMD-5_CDS_911

63. Phosphatidylglycerol synthase (n-C14:0), EC 2.7.8.5
   CDP-1,2-ditetradecanoylglycerol + Glycerol-3-phosphate <=> Phosphatidylglycerophosphate ditetradecanoyl + CMP  (cytosol_0)
   Genes: acAMD-5_CDS_946 or acAMD-5_CDS_1131 or acAMD-5_CDS_1035

64. 15-methyl-hexa-decanoyl-ACP:[acyl-carrier-protein] transferase, EC 2.3.1.0
   15-methyl-hexa-decanoyl-ACP + CoA <=> ACP + fa11coa  (cytosol_0)
   Genes: acAMD-5_CDS_78

65. isoheptadecanoyl-1-acylglycerol-3-phosphate O-acyltransferase, EC 2.3.1.51
   fa11coa + 1-isoheptadecanoyl-sn-glycerol 3-phosphate => 1,2-diisoheptadecanoyl-sn-glycerol 3-phosphate + CoA  (cytosol_0)
   Genes: acAMD-5_CDS_874 or acAMD-5_CDS_178

66. isoheptadecanoyl-phosphatidate cytidylyltransferase, EC 2.7.7.41
   1,2-diisoheptadecanoyl-sn-glycerol 3-phosphate + CTP <=> CDP-1,2-diisoheptadecanoylglycerol + PPi  (cytosol_0)
   Genes: acAMD-5_CDS_911

67. isoheptadecanoyl-CDPdiacylglycerol:sn-glycerol-3-phosphate 3-phosphatidyltransferase, EC 2.7.8.5
   CDP-1,2-diisoheptadecanoylglycerol + Glycerol-3-phosphate <=> Diisoheptadecanoylphosphatidylglycerophosphate + CMP  (cytosol_0)
   Genes: acAMD-5_CDS_946 or acAMD-5_CDS_1131 or acAMD-5_CDS_1035

68. 4-methyl-3-oxo-hexanoyl-ACP:NADP+ oxidoreductase, EC 1.1.1.0
   4-methyl-3-oxo-hexanoyl-ACP + H+ + NADPH <=> NADP + 4-methyl-3-hydroxy-hexanoyl-ACP  (cytosol_0)
   Genes: acAMD-5_CDS_1096 or acAMD-5_CDS_199 or acAMD-5_CDS_161

69. 5-methyl-3-oxo-hexanoyl-ACP:NADP+ oxidoreductase, EC 1.1.1.0
   5-methyl-3-oxo-hexanoyl-ACP + H+ + NADPH <=> NADP + 5-methyl-3-hydroxy-hexanoyl-ACP  (cytosol_0)
   Genes: acAMD-5_CDS_1096 or acAMD-5_CDS_199 or acAMD-5_CDS_161

70. 4-methyl-3-oxo-pentanoyl-ACP:NADP+ oxidoreductase, EC 1.1.1.0
   H+ + 4-methyl-3-oxo-pentanoyl-ACP + NADPH <=> NADP + 4-methyl-3-hydroxy-pentanoyl-ACP  (cytosol_0)
   Genes: acAMD-5_CDS_1096 or acAMD-5_CDS_199 or acAMD-5_CDS_161

71. 12-methyl-3-oxo-tridecanoyl-ACP:NADP+ oxidoreductase, EC 1.1.1.0
   12-methyl-3-oxo-tridecanoyl-ACP + H+ + NADPH <=> NADP + 12-methyl-3-hydroxy-tridecanoyl-ACP  (cytosol_0)
   Genes: acAMD-5_CDS_1096 or acAMD-5_CDS_199 or acAMD-5_CDS_161

72. NCAIR synthetase and NCAIR mutase
   ATP + AIR + H2CO3 => 5'-Phosphoribosyl-4-carboxy-5-aminoimidazole + H+ + Phosphate + ADP  (cytosol_0)
   Genes: acAMD-5_CDS_442 and acAMD-5_CDS_443

73. Poly(glycerol-phosphate) alpha-glucosyltransferase, EC 2.4.1.52
   Prenol-45n teichoic acid + 45 UDP-glucose <=> 45 UDP + Prenol-45n teichoic acid-glucose substituted  (cytosol_0)
   Genes: acAMD-5_CDS_173

74. 3-Oxooctodecanoyl-ACP:malonyl-[acyl-carrier-protein] C-acyltransferase (decarboxylating), EC 2.3.1.0
   H+ + hexadecanoyl-acp + Malonyl-acyl-carrierprotein- => ACP + CO2 + 3-Oxooctodecanoyl-ACP  (cytosol_0)
   Genes: acAMD-5_CDS_77 and acAMD-5_CDS_75

75. 3-Hydroxyoctodecanoyl-ACP:NADP+ oxidoreductase, EC 1.1.1.0
   H+ + 3-Oxooctodecanoyl-ACP + NADPH <=> NADP + 3-Hydroxyoctodecanoyl-ACP  (cytosol_0)
   Genes: acAMD-5_CDS_1096 or acAMD-5_CDS_199 or acAMD-5_CDS_161

76. 2-Methyl-3-oxopropanoate:NAD+ oxidoreductase (CoA-propanoylating), EC 1.2.1.27
   3-Oxo-2-methylpropanoate + NAD + CoA <=> Propionyl-CoA + CO2 + NADH  (cytosol_0)
   Genes: acAMD-5_CDS_724

77. D-Glucose-6-phosphate ketol-isomerase, EC 5.3.1.9
   D-glucose-6-phosphate <=> D-fructose-6-phosphate  (cytosol_0)
   Genes: acAMD-5_CDS_1110

78. NAD kinase (dTTP), EC 2.7.1.23
   TTP + NAD <=> NADP + dTDP  (cytosol_0)
   Genes: acAMD-5_CDS_1144

79. 12-methyl-trans-tetra-dec-2-enoyl-ACP:NAD+ oxidoreductase (A-specific), EC 1.3.1.0
   H+ + NADH + 12-methyl-trans-tetra-dec-2-enoyl-ACP => 12-methyl-tetra-decanoyl-ACP + NAD  (cytosol_0)
   Genes: acAMD-5_CDS_1097

80. 12-methyl-tetra-decanoyl-ACP:malonyl-[acyl-carrier-protein] C-acyltransferase (decarboxylating), EC 2.3.1.0
   12-methyl-tetra-decanoyl-ACP + H+ + Malonyl-acyl-carrierprotein- => ACP + CO2 + 14-methyl-3-oxo-hexa-decanoyl-ACP  (cytosol_0)
   Genes: acAMD-5_CDS_77 and acAMD-5_CDS_75

81. 14-methyl-3-oxo-hexa-decanoyl-ACP:NADP+ oxidoreductase, EC 1.1.1.0
   H+ + 14-methyl-3-oxo-hexa-decanoyl-ACP + NADPH <=> 14-methyl-3-hydroxy-hexa-decanoyl-ACP + NADP  (cytosol_0)
   Genes: acAMD-5_CDS_1096 or acAMD-5_CDS_199 or acAMD-5_CDS_161

82. myristoyl-lipoteichoic acid synthesis (n=24), linked, N-acetylglucosamine substituted, EC 2.7.8.-
   Myristoyllipoteichoic acid (n=24), linked, unsubstituted + 24 UDP-N-acetylglucosamine <=> 24 UDP + Myristoyllipoteichoic acid (n=24), linked, N-acetyl-D-glucosamine  (cytosol_0)
   Genes: acAMD-5_CDS_1227

83. Undecaprenyl-diphospho-N-acetylmuramoyl-(N-acetylglucosamine)-, EC 6.3.1.2
   ATP + NH3 + Undecaprenyl-diphospho-N-acetylmuramoyl--N-acetylglucosamine-L-ala-D-glu-meso-2-6-diaminopimeloyl-D-ala-D-ala => H+ + Phosphate + Undecaprenyl-diphospho-N-acetylmuramoyl-(N-acetylglucosamine)-L-alanyl-D-glutaminyl-meso-2,6-diaminopimeloyl-D-alanyl-D-alanine + ADP  (cytosol_0)
   Genes: acAMD-5_CDS_104 or acAMD-5_CDS_120

84. rxn03931, EC 3.7.1.-
   H2O + DKDI => H+ + DKH  (cytosol_0)
   Genes: acAMD-5_CDS_966

85. ATP:5-dehydro-2-deoxy-D-gluconate 6-phosphotransferase, EC 2.7.1.92
   ATP + DKH <=> DKHP + ADP  (cytosol_0)
   Genes: acAMD-5_CDS_715 and acAMD-5_CDS_717

86. Protein biosynthesis
   => Protein biosynthesis  (cytosol_0)
   Genes: acAMD-5_CDS_812 and acAMD-5_CDS_517 and acAMD-5_CDS_516 and unknown gene and acAMD-5_CDS_521 and acAMD-5_CDS_531 and (acAMD-5_CDS_643 or acAMD-5_CDS_557) and acAMD-5_CDS_519 and acAMD-5_CDS_529 and acAMD-5_CDS_530 and unknown genes and acAMD-5_CDS_1033 and acAMD-5_CDS_469 and acAMD-5_CDS_297 and acAMD-5_CDS_1178 and acAMD-5_CDS_537 and acAMD-5_CDS_525 and acAMD-5_CDS_1190 and acAMD-5_CDS_907 and unknown gene and acAMD-5_CDS_509 and acAMD-5_CDS_296 and acAMD-5_CDS_855 and acAMD-5_CDS_310 and unknown gene and acAMD-5_CDS_514 and acAMD-5_CDS_283 and acAMD-5_CDS_1053 and acAMD-5_CDS_503 and acAMD-5_CDS_528 and (acAMD-5_CDS_353 or acAMD-5_CDS_1262) and acAMD-5_CDS_502 and acAMD-5_CDS_543 and unknown gene and acAMD-5_CDS_293 and unknown gene and acAMD-5_CDS_294 and acAMD-5_CDS_745 and acAMD-5_CDS_510 and acAMD-5_CDS_532 and unknown genes and acAMD-5_CDS_318 and acAMD-5_CDS_524 and acAMD-5_CDS_523 and acAMD-5_CDS_239 and acAMD-5_CDS_538 and acAMD-5_CDS_600 and acAMD-5_CDS_527 and acAMD-5_CDS_518 and acAMD-5_CDS_522 and acAMD-5_CDS_856 and unknown gene and acAMD-5_CDS_1052 and acAMD-5_CDS_1054 and acAMD-5_CDS_869 and acAMD-5_CDS_854 and acAMD-5_CDS_1168 and acAMD-5_CDS_544 and acAMD-5_CDS_520 and acAMD-5_CDS_935 and acAMD-5_CDS_533 and acAMD-5_CDS_526 and acAMD-5_CDS_1194 and unknown gene and acAMD-5_CDS_508 and acAMD-5_CDS_315 and acAMD-5_CDS_542 and acAMD-5_CDS_1208 and acAMD-5_CDS_534 and acAMD-5_CDS_900 and unknown genes and acAMD-5_CDS_896 and acAMD-5_CDS_506 and acAMD-5_CDS_1179

87. anteisoheptadecanoyl-lipoteichoic acid synthesis (n=24), linked, glucose substituted, EC 2.4.1.52
   24 UDP-glucose + Anteisoheptadecanoyllipoteichoic acid (n=24), linked, unsubstituted <=> Anteisoheptadecanoyllipoteichoic acid (n=24), linked, glucose substituted + 24 UDP  (cytosol_0)
   Genes: acAMD-5_CDS_173

88. anteisoheptadecanoyl-lipoteichoic acid synthesis (n=24), linked, N-acetylglucosamine substituted, EC 2.7.8.-
   24 UDP-N-acetylglucosamine + Anteisoheptadecanoyllipoteichoic acid (n=24), linked, unsubstituted <=> 24 UDP + Anteisoheptadecanoyllipoteichoic acid (n=24), linked, N-acetyl-D-glucosamine  (cytosol_0)
   Genes: acAMD-5_CDS_1227

89. trans-Octodec-2-enoyl-ACP:NAD+ oxidoreductase (A-specific), EC 1.3.1.0
   H+ + NADH + trans-Octodec-2-enoyl-ACP => Octodecanoyl-ACP + NAD  (cytosol_0)
   Genes: acAMD-5_CDS_1097

90. DNA replication
   => DNA replication  (cytosol_0)
   Genes: (acAMD-5_CDS_359 or acAMD-5_CDS_1255) and (acAMD-5_CDS_358 or acAMD-5_CDS_1256) and acAMD-5_CDS_73 and unknown genes and (acAMD-5_CDS_215 or acAMD-5_CDS_243) and acAMD-5_CDS_889 and acAMD-5_CDS_317 and acAMD-5_CDS_1137 and unknown gene and acAMD-5_CDS_793 and acAMD-5_CDS_1138 and acAMD-5_CDS_1001 and acAMD-5_CDS_791 and (acAMD-5_CDS_1261 or acAMD-5_CDS_354) and acAMD-5_CDS_750 and acAMD-5_CDS_482 and (acAMD-5_CDS_1259 or acAMD-5_CDS_355) and acAMD-5_CDS_281 and unknown gene and acAMD-5_CDS_853 and acAMD-5_CDS_1003

91. 13-methyl-trans-tetra-dec-2-enoyl-ACP:NAD+ oxidoreductase (A-specific), EC 1.3.1.0
   H+ + NADH + 13-methyl-trans-tetra-dec-2-enoyl-ACP => 13-methyl-tetra-decanoyl-ACP + NAD  (cytosol_0)
   Genes: acAMD-5_CDS_1097

92. 13-methyl-tetra-decanoyl-ACP:malonyl-[acyl-carrier-protein] C-acyltransferase (decarboxylating), EC 2.3.1.0
   13-methyl-tetra-decanoyl-ACP + H+ + Malonyl-acyl-carrierprotein- => 15-methyl-3-oxo-hexa-decanoyl-ACP + ACP + CO2  (cytosol_0)
   Genes: acAMD-5_CDS_77 and acAMD-5_CDS_75

93. 15-methyl-3-oxo-hexa-decanoyl-ACP:NADP+ oxidoreductase, EC 1.1.1.0
   15-methyl-3-oxo-hexa-decanoyl-ACP + H+ + NADPH <=> NADP + 15-methyl-3-hydroxy-hexa-decanoyl-ACP  (cytosol_0)
   Genes: acAMD-5_CDS_1096 or acAMD-5_CDS_199 or acAMD-5_CDS_161